ModelinRefCondition (bgoli/cbmpy-dev): Citric Acid Cycle
Organism: an organism or community that the file does not name
7 reactions.
The model file names no subsystems; reactions are grouped by the subsystem or pathway that their identifiers have in BiGG, VMH, KEGG or MetaCyc, so a group may be only a fragment of its pathway.

- Nicotinamide adenine dinucleotide phosphate + Isocitrate => CO2 + Nicotinamide adenine dinucleotide phosphate - reduced + 2-Oxoglutarate in the cytosol. isocitrate dehydrogenase (NADP), no gene assigned.
- 2-Oxoglutarate + H+ => CO2 + Succinic semialdehyde in the cytosol. 2 oxoglutarate decarboxylase (EC 4.1.1.71), no gene assigned.
- Succinate [cytosol] + Flavin adenine dinucleotide oxidized [cytosol] <=> FADH2 [extracellular space] + Fumarate [cytosol]. Succinate dehydrogenase (EC 1.3.5.1), no gene assigned.
- H2O + Fumarate <=> L-Malate in the cytosol. fumarase (EC 4.2.1.2), no gene assigned.
- Nicotinamide adenine dinucleotide + L-Malate <=> H+ + Nicotinamide adenine dinucleotide - reduced + Oxaloacetate in the cytosol. malate dehydrogenase (EC 1.1.1.299, 1.1.1.37), no gene assigned.
- H2O + Acetyl-CoA + Oxaloacetate => H+ + Coenzyme A + Citrate in the cytosol. citrate synthase (EC 2.3.3.1, 2.3.3.16, 2.3.3.3), no gene assigned.
- ATP + Coenzyme A + Succinate <=> ADP + Phosphate + Succinyl-CoA in the cytosol. succinyl-CoA synthetase (ADP-forming) (EC 6.2.1.5), no gene assigned.